One subsystem of mbry_drift_model_from_modelseed (xinlia/BuildGEM), a genome-scale metabolic model of Methylocystis bryophila: 3 reactions and 4 genes.
The model file names no subsystems; reactions are grouped by the subsystem or pathway that their identifiers have in BiGG, VMH, KEGG or MetaCyc, so a group may be only a fragment of its pathway.

1. ATP:acetate phosphotransferase, EC 2.7.2.1, 2.7.2.15
   ATP + Acetate <-> ADP + Acetylphosphate  (cytosol)
   Genes: BDV37734.1

2. acetyl-CoA:phosphate acetyltransferase, EC 2.3.1.8
   Phosphate + Acetyl-CoA <-> CoA + Acetylphosphate  (cytosol)
   Genes: BDV37733.1 or BDV40609.1

3. acetyl-phosphate:sulfite S-acetyltransferase (acyl-phosphate hydrolysing, 2-oxoethyl-forming), EC 2.3.3.15
   Phosphate + Sulfoacetaldehyde <-> Sulfite + Acetylphosphate  (cytosol)
   Genes: BDV39212.1

Genes: BDV37734.1, BDV37733.1, BDV40609.1, BDV39212.1

Subsystem: Taurine and hypotaurine metabolism